# Phosphatidylcholine Biosynthesis PC(18:3(9Z,12Z,15Z)/18:3(9Z,12Z,15Z)) (SMP0080675, PW081691)

Organism: Bos taurus
Category: Metabolite Pathway / Metabolic
Propagated by homology from SMP0014515

## Summary
Phosphatidylcholines (PC) are a class of phospholipids that incorporate a phosphocholine headgroup into a diacylglycerol backbone. They are the most abundant phospholipid in eukaryotic cell membranes and has both structural and signalling roles. In eukaryotes, there exist two phosphatidylcholine biosynthesis pathways: the Kennedy pathway and the methylation pathway. The Kennedy pathway begins with the direct phosphorylation of free choline into phosphocholine followed by conversion into CDP-choline and subsequently phosphatidylcholine. It is the major synthesis route in animals. The methylation pathway involves the 3 successive methylations of phosphatidylethanolamine to form phosphatidylcholine. The first reaction of the Kennedy pathway involves the cytosol-localized enzyme choline/ethanolamine kinase catalyzing the conversion of choline into phosphocholine. Second, choline-phosphate cytidylyltransferase, localized to the endoplasmic reticulum membrane, catalyzes the conversion of phosphocholine to CDP-choline. Last, choline/ethanolaminephosphotransferase catalyzes phosphatidylcholine biosynthesis from CDP-choline. It requires either magnesium or manganese ions as cofactors. A parallel Kennedy pathway forms phosphatidylethanolamine from ethanolamine - the only difference being a different enzyme, ethanolamine-phosphate cytidylyltransferase, catalyzing the second step. Phosphatidylethanolamine is also synthesized from phosphatidylserine in the mitochondrial membrane by phosphatidylserine decarboxylase. Phosphatidylethanolamine funnels into the methylation pathway in which phosphatidylethanolamine N-methyltransferase (PEMT) then catalyzes three sequential N-methylation steps to convert phosphatidylethanolamine to phosphatidylcholine. PEMT uses S-adenosyl-L-methionine as a methyl donor.

## Proteins
Phosphatidylethanolamine N-methyltransferase (PEMT, Q7YRH6); Phosphatidylserine decarboxylase proenzyme, mitochondrial (PISD, Q58DH2); Ethanolamine-phosphate cytidylyltransferase (PCYT2, Q5EA75); Choline kinase alpha (CHKA, F1MI39); Ethanolaminephosphotransferase 1 (SELENOI, Q17QM4)

## Metabolites
Adenosine diphosphate; Adenosine triphosphate; CDP-Choline; CDP-Ethanolamine; Carbon dioxide; Choline; Cytidine monophosphate; Cytidine triphosphate; DG(18:3(9Z,12Z,15Z)/18:3(9Z,12Z,15Z)/0:0); Ethanolamine; Hydrogen Ion; O-Phosphoethanolamine; PC(18:3(9Z,12Z,15Z)/18:3(9Z,12Z,15Z)); PE(18:3(9Z,12Z,15Z)/18:3(9Z,12Z,15Z)); PE-NMe(18:3(9Z,12Z,15Z)/18:3(9Z,12Z,15Z)); PE-NMe2(18:3(9Z,12Z,15Z)/18:3(9Z,12Z,15Z)); PS(18:3(9Z,12Z,15Z)/18:3(9Z,12Z,15Z)); Phosphorylcholine; Pyrophosphate; S-Adenosylhomocysteine; S-Adenosylmethionine

## Reactions and transport
1. PS(18:3(9Z,12Z,15Z)/18:3(9Z,12Z,15Z)) => Carbon dioxide + PE(18:3(9Z,12Z,15Z)/18:3(9Z,12Z,15Z)); catalyst: Phosphatidylserine decarboxylase proenzyme, mitochondrial (PISD)
2. Transport: PE(18:3(9Z,12Z,15Z)/18:3(9Z,12Z,15Z)) [Endoplasmic Reticulum Membrane] => PE(18:3(9Z,12Z,15Z)/18:3(9Z,12Z,15Z)) [Mitochondrial membrane]
3. Transport: PE(18:3(9Z,12Z,15Z)/18:3(9Z,12Z,15Z)) [Mitochondrial Inner Membrane] => PE(18:3(9Z,12Z,15Z)/18:3(9Z,12Z,15Z)) [Mitochondrial membrane]
4. S-Adenosylmethionine + PE(18:3(9Z,12Z,15Z)/18:3(9Z,12Z,15Z)) => S-Adenosylhomocysteine + PE-NMe(18:3(9Z,12Z,15Z)/18:3(9Z,12Z,15Z)); catalyst: Phosphatidylethanolamine N-methyltransferase (PEMT)
5. PE-NMe(18:3(9Z,12Z,15Z)/18:3(9Z,12Z,15Z)) + S-Adenosylmethionine => S-Adenosylhomocysteine + PE-NMe2(18:3(9Z,12Z,15Z)/18:3(9Z,12Z,15Z)); catalyst: Phosphatidylethanolamine N-methyltransferase (PEMT); EC 2.1.1.71
6. S-Adenosylmethionine + PE-NMe2(18:3(9Z,12Z,15Z)/18:3(9Z,12Z,15Z)) => S-Adenosylhomocysteine + PC(18:3(9Z,12Z,15Z)/18:3(9Z,12Z,15Z)); catalyst: Phosphatidylethanolamine N-methyltransferase (PEMT); EC 2.1.1.71
7. Transport: PC(18:3(9Z,12Z,15Z)/18:3(9Z,12Z,15Z)) [Endoplasmic Reticulum Membrane] => PC(18:3(9Z,12Z,15Z)/18:3(9Z,12Z,15Z)) [Mitochondrial membrane]
8. Ethanolamine + Adenosine triphosphate => Adenosine diphosphate + Hydrogen Ion + O-Phosphoethanolamine; catalyst: Choline kinase alpha (CHKA); EC 2.7.1.82
9. Cytidine triphosphate + O-Phosphoethanolamine => CDP-Ethanolamine + Pyrophosphate; catalyst: Ethanolamine-phosphate cytidylyltransferase (PCYT2); EC 2.7.7.14
10. CDP-Ethanolamine + DG(18:3(9Z,12Z,15Z)/18:3(9Z,12Z,15Z)/0:0) => Cytidine monophosphate + PE(18:3(9Z,12Z,15Z)/18:3(9Z,12Z,15Z)); catalyst: Ethanolaminephosphotransferase 1 (SELENOI)
11. Choline + Adenosine triphosphate => Adenosine diphosphate + Phosphorylcholine; catalyst: Choline kinase alpha (CHKA)
12. Cytidine triphosphate + Phosphorylcholine => CDP-Choline + Pyrophosphate; catalyst: Ethanolamine-phosphate cytidylyltransferase (PCYT2); EC 2.7.7.15
13. CDP-Choline + DG(18:3(9Z,12Z,15Z)/18:3(9Z,12Z,15Z)/0:0) => Cytidine monophosphate + Hydrogen Ion + PC(18:3(9Z,12Z,15Z)/18:3(9Z,12Z,15Z)); catalyst: Ethanolaminephosphotransferase 1 (SELENOI)

## References
PMID 16305752, PMID 19393038, PMID 6859873